One subsystem of Lactobacillus salivarius strain gul1 (Tjmoutinho/Lactobacillus), a genome-scale metabolic model of Ligilactobacillus salivarius: 3 reactions and 3 genes.
The model file names no subsystems; reactions are grouped by the subsystem or pathway that their identifiers have in BiGG, VMH, KEGG or MetaCyc, so a group may be only a fragment of its pathway.

1. glutamate racemase, EC 5.1.1.3
   L-Glutamate <=> D-Glutamate  (cytosol)
   Genes: 1624__SBML_DOT9SBML_DOT__peg_._1579 or 1624__SBML_DOT9SBML_DOT__peg_._1603

2. UDP-N-acetylmuramoyl-L-alanine:D-glutamate ligase(ADP-forming), EC 6.3.2.9
   ATP + D-Glutamate + UDP-N-acetylmuramoyl-L-alanine => ADP + Phosphate + H+ + UDP-N-acetylmuramoyl-L-alanyl-D-glutamate  (cytosol)
   Genes: 1624__SBML_DOT9SBML_DOT__peg_._1789

3. UDP-N-acetylmuramate:L-alanine ligase (ADP-forming), EC 6.3.2.8
   ATP + L-Alanine + UDP-MurNAc => ADP + Phosphate + H+ + UDP-N-acetylmuramoyl-L-alanine  (cytosol)

Subsystem: D-Glutamine and D-glutamate metabolism